Lipoic acid metabolism - Synechocystis sp. PCC 6714
KEGG pathway syj00785
Organism: Synechocystis sp. PCC 6714 (Prokaryotes > Bacteria > Cyanobacteriota > Synechocystis)
The steps and any description are KEGG's general ones. This genome's genes are matched to them by orthology.
Class: Metabolism > Metabolism of cofactors and vitamins

[Pyruvate oxidation, pyruvate => acetyl-CoA (module M00307, complete in this genome)]
1. Pyruvate + Thiamin diphosphate => 2-(alpha-Hydroxyethyl)thiamine diphosphate. Pyruvate + Thiamin diphosphate <=> 2-(alpha-Hydroxyethyl)thiamine diphosphate + CO2 (R00014, EC 1.2.4.1). Catalysed by pyruvate dehydrogenase E1 component subunit alpha: pdhA (D082_14270); pyruvate dehydrogenase E1 component subunit beta: pdhB (D082_31050).
2. 2-(alpha-Hydroxyethyl)thiamine diphosphate + Enzyme N6-(lipoyl)lysine <=> [Dihydrolipoyllysine-residue acetyltransferase] S-acetyldihydrolipoyllysine + Thiamin diphosphate (R03270, EC 1.2.4.1). Catalysed by pyruvate dehydrogenase E1 component subunit alpha: pdhA; pyruvate dehydrogenase E1 component subunit beta: pdhB.
3. [Dihydrolipoyllysine-residue acetyltransferase] S-acetyldihydrolipoyllysine => Acetyl-CoA + Enzyme N6-(dihydrolipoyl)lysine. Acetyl-CoA + Enzyme N6-(dihydrolipoyl)lysine <=> CoA + [Dihydrolipoyllysine-residue acetyltransferase] S-acetyldihydrolipoyllysine (R02569, EC 2.3.1.12). Catalysed by pyruvate dehydrogenase E2 component (dihydrolipoyllysine-residue acetyltransferase): odhB (D082_29870).
Alternative to steps 1-3: Pyruvate => Acetyl-CoA. Pyruvate + CoA + NAD+ <=> Acetyl-CoA + CO2 + NADH + H+ (R00209, EC 1.2.1.104). Catalysed by pyruvate dehydrogenase E1 component subunit alpha: pdhA; pyruvate dehydrogenase E1 component subunit beta: pdhB; dihydrolipoyl dehydrogenase: phdD (D082_20360); pyruvate dehydrogenase E2 component (dihydrolipoyllysine-residue acetyltransferase): odhB. Alternatively: 2 Reduced ferredoxin + Acetyl-CoA + CO2 + 2 H+ <=> 2 Oxidized ferredoxin + Pyruvate + CoA (R01196, EC 1.2.7.1). Catalysed by pyruvate-ferredoxin/flavodoxin oxidoreductase: nifJ (D082_17020). Alternatively: Pyruvate + CoA + Oxidized flavodoxin <=> Acetyl-CoA + CO2 + Reduced flavodoxin (R10866, EC 1.2.8.1). Catalysed by pyruvate-ferredoxin/flavodoxin oxidoreductase: nifJ.
4. Enzyme N6-(dihydrolipoyl)lysine <=> Enzyme N6-(lipoyl)lysine. Enzyme N6-(dihydrolipoyl)lysine + NAD+ <=> Enzyme N6-(lipoyl)lysine + NADH + H+ (R07618, EC 1.8.1.4). Catalysed by dihydrolipoyl dehydrogenase: phdD.

[Lipoic acid biosynthesis, plants and bacteria, octanoyl-ACP => dihydrolipoyl-E2/H (module M00881, complete in this genome)]
1. Octanoyl-[acp] => [Lipoyl-carrier protein E2]-N6-octanoyl-L-lysine. Octanoyl-[acp] + Lipoyl-carrier protein E2 <=> [Lipoyl-carrier protein E2]-N6-octanoyl-L-lysine + Acyl-carrier protein (R12427, EC 2.3.1.181). Catalysed by lipoyl(octanoyl) transferase: lipB (D082_29750).
2. [Lipoyl-carrier protein E2]-N6-octanoyl-L-lysine => Enzyme N6-(dihydrolipoyl)lysine. [Lipoyl-carrier protein E2]-N6-octanoyl-L-lysine + [Fe-S] cluster scaffold protein carrying a [4Fe-4S]2+ cluster + 2 S-Adenosyl-L-methionine + 2 Reduced [2Fe-2S] ferredoxin + 8 H+ <=> Enzyme N6-(dihydrolipoyl)lysine + [Fe-S] cluster scaffold protein + 2 Hydrogen sulfide + 4 Fe2+ + 2 L-Methionine + 2 5'-Deoxyadenosine + 2 Oxidized [2Fe-2S] ferredoxin (R12423, EC 2.8.1.8). Catalysed by lipoyl synthase: lipA (D082_06120), lipA (D082_24490).
3. From the substrate of step 1: Octanoyl-[acp] => [Glycine cleavage system H]-N6-octanoyl-L-lysine. Octanoyl-[acp] + Glycine cleavage system H <=> [Glycine cleavage system H]-N6-octanoyl-L-lysine + Acyl-carrier protein (R12428, EC 2.3.1.181). Catalysed by lipoyl(octanoyl) transferase: lipB.
4. [Glycine cleavage system H]-N6-octanoyl-L-lysine => Dihydrolipoylprotein. [Glycine cleavage system H]-N6-octanoyl-L-lysine + [Fe-S] cluster scaffold protein carrying a [4Fe-4S]2+ cluster + 2 S-Adenosyl-L-methionine + 2 Reduced [2Fe-2S] ferredoxin + 8 H+ <=> Dihydrolipoylprotein + [Fe-S] cluster scaffold protein + 2 Hydrogen sulfide + 4 Fe2+ + 2 L-Methionine + 2 5'-Deoxyadenosine + 2 Oxidized [2Fe-2S] ferredoxin (R12424, EC 2.8.1.8). Catalysed by lipoyl synthase: lipA.

[Glycine cleavage system (module M00621, complete in this genome)]
1. Glycine + Lipoylprotein <=> [Protein]-S8-aminomethyldihydrolipoyllysine + CO2 (R03425, EC 1.4.4.2). Catalysed by glycine cleavage system P protein (glycine dehydrogenase): gcvP (D082_01640).
2. [Protein]-S8-aminomethyldihydrolipoyllysine + Tetrahydrofolate <=> Dihydrolipoylprotein + 5,10-Methylenetetrahydrofolate + Ammonia (R04125, EC 2.1.2.10). Catalysed by glycine cleavage system T protein (aminomethyltransferase): gcvT (D082_24700).
3. Dihydrolipoylprotein <=> Lipoylprotein. Dihydrolipoylprotein + NAD+ <=> Lipoylprotein + NADH + H+ (R03815, EC 1.8.1.4). Catalysed by dihydrolipoyl dehydrogenase: phdD.
4. From the substrate of step 2: Glycine + Tetrahydrofolate => Ammonia + 5,10-Methylenetetrahydrofolate. Glycine + Tetrahydrofolate + NAD+ <=> 5,10-Methylenetetrahydrofolate + Ammonia + CO2 + NADH + H+ (R01221, EC 1.4.1.27). Catalysed by glycine cleavage system P protein (glycine dehydrogenase): gcvP; dihydrolipoyl dehydrogenase: phdD; glycine cleavage system T protein (aminomethyltransferase): gcvT; glycine cleavage system H protein: gcvH (D082_22020).

[Further reactions]
(R)-Lipoate => Lipoyl-AMP. ATP + (R)-Lipoate <=> Diphosphate + Lipoyl-AMP (R07770, EC 6.3.1.20). Catalysed by lipoate---protein ligase: D082_20110.
Octanoic acid => [Lipoyl-carrier protein E2]-N6-octanoyl-L-lysine. ATP + Octanoic acid + Lipoyl-carrier protein E2 <=> [Lipoyl-carrier protein E2]-N6-octanoyl-L-lysine + AMP + Diphosphate (R12429, EC 6.3.1.20). Catalysed by lipoate---protein ligase: D082_20110.
(R)-Lipoate => Lipoylprotein. ATP + (R)-Lipoate + Glycine cleavage system H <=> Lipoylprotein + AMP + Diphosphate (R12433, EC 6.3.1.20). Catalysed by lipoate---protein ligase: D082_20110.
Dihydrolipoate => Dihydrolipoyl-AMP. ATP + Dihydrolipoate <=> Dihydrolipoyl-AMP + Diphosphate (R12434). Catalysed by lipoate---protein ligase: D082_20110.
(R)-Lipoate => Enzyme N6-(lipoyl)lysine. ATP + (R)-Lipoate + Lipoyl-carrier protein E2 <=> Enzyme N6-(lipoyl)lysine + AMP + Diphosphate (R12449, EC 6.3.1.20). Catalysed by lipoate---protein ligase: D082_20110.

[Modules complete in this genome]
Glycine cleavage system (M00621)
Pyruvate oxidation, pyruvate => acetyl-CoA (M00307)
Lipoic acid biosynthesis, plants and bacteria, octanoyl-ACP => dihydrolipoyl-E2/H (M00881)
